Propanoate metabolism in Vibrio campbellii HY01
Subsystem of AGORA2 Vibrio campbellii HY01, a genome-scale metabolic model of Vibrio campbellii HY01, version 2.01. It holds 10 reactions and 17 genes.

1. Acetoacetyl Coenzyme A:Acetate Coa-Transferase, EC 6.2.1.16
   Acetoacetate + ATP + Coenzyme A => Acetoacetyl-CoA + AMP + Diphosphate  (cytosol)
   Genes: Vibrio_campbellii_HY01__.RAST.CDS.475 or (unknown gene and (Vibrio_campbellii_HY01__.RAST.CDS.2020 or Vibrio_campbellii_HY01__.RAST.CDS.4287 or Vibrio_campbellii_HY01__.RAST.CDS.3680 or Vibrio_campbellii_HY01__.RAST.CDS.2903))

2. 2-Oxobutanoate formate lyase, EC 2.3.1.54
   2-Oxobutanoate + Coenzyme A => Formate + Propanoyl-CoA  (cytosol)
   Genes: Vibrio_campbellii_HY01__.RAST.CDS.4820 or Vibrio_campbellii_HY01__.RAST.CDS.2737 or Vibrio_campbellii_HY01__.RAST.CDS.1463 or Vibrio_campbellii_HY01__.RAST.CDS.4110

3. 2-Methylcitrate Synthase, EC 2.3.3.5
   Water + Oxaloacetate + Propanoyl-CoA => 2-methylcitrate(3-) + Coenzyme A + proton  (cytosol)
   Genes: Vibrio_campbellii_HY01__.RAST.CDS.4041

4. 2-methylcitrate dehydratase, EC 4.2.1.79
   2-methylcitrate(3-) => (Z)-but-2-ene-1,2,3-tricarboxylate + Water  (cytosol)
   Genes: Vibrio_campbellii_HY01__.RAST.CDS.4040

5. 2-methylisocitrate dehydratase, EC 4.2.1.99
   (Z)-but-2-ene-1,2,3-tricarboxylate + Water => (2S,3R)-3-hydroxybutane-1,2,3-tricarboxylate  (cytosol)

6. methylisocitrate lyase, EC 4.1.3.30
   (2S,3R)-3-hydroxybutane-1,2,3-tricarboxylate <=> Pyruvate + Succinate  (cytosol)
   Genes: Vibrio_campbellii_HY01__.RAST.CDS.4042

7. Phosphate acetyltransferase, EC 2.3.1.8
   hydrogenphosphate + Propanoyl-CoA => Coenzyme A + Propanoyl phosphate  (cytosol)
   Genes: Vibrio_campbellii_HY01__.RAST.CDS.517

8. Propionate kinase, EC 2.7.2.1
   ADP + Propanoyl phosphate <=> ATP + Propionate  (cytosol)
   Genes: Vibrio_campbellii_HY01__.RAST.CDS.518 or Vibrio_campbellii_HY01__.RAST.CDS.2923

9. Acetate Coenzyme A Ligase (ADP-Forming), EC 6.2.1.13
   ATP + Coenzyme A + Propionate => ADP + hydrogenphosphate + Propanoyl-CoA  (cytosol)
   Genes: Vibrio_campbellii_HY01__.RAST.CDS.4038 and Vibrio_campbellii_HY01__.RAST.CDS.2877

10. Acetyl Coenzyme A Synthase (Propionate), EC 6.2.1.17
   ATP + Coenzyme A + Propionate => AMP + Propanoyl-CoA + Diphosphate  (cytosol)
   Genes: Vibrio_campbellii_HY01__.RAST.CDS.4038

Genes: Vibrio_campbellii_HY01__.RAST.CDS.475, Vibrio_campbellii_HY01__.RAST.CDS.2020, Vibrio_campbellii_HY01__.RAST.CDS.4287, Vibrio_campbellii_HY01__.RAST.CDS.3680, Vibrio_campbellii_HY01__.RAST.CDS.2903, Vibrio_campbellii_HY01__.RAST.CDS.4038, Vibrio_campbellii_HY01__.RAST.CDS.2877, Vibrio_campbellii_HY01__.RAST.CDS.4040, Vibrio_campbellii_HY01__.RAST.CDS.4042, Vibrio_campbellii_HY01__.RAST.CDS.4041, Vibrio_campbellii_HY01__.RAST.CDS.4820, Vibrio_campbellii_HY01__.RAST.CDS.2737, Vibrio_campbellii_HY01__.RAST.CDS.1463, Vibrio_campbellii_HY01__.RAST.CDS.4110, Vibrio_campbellii_HY01__.RAST.CDS.518, Vibrio_campbellii_HY01__.RAST.CDS.2923, Vibrio_campbellii_HY01__.RAST.CDS.517